Lactobacillus amylovorus DSM 20531 (Tjmoutinho/Lactobacillus): Propanoate metabolism
Organism: Lactobacillus amylovorus DSM 20531
6 reactions and 9 genes.
The model file names no subsystems; reactions are grouped by the subsystem or pathway that their identifiers have in BiGG, VMH, KEGG or MetaCyc, so a group may be only a fragment of its pathway.

- Pyruvate + D-methylmalonyl-CoA ⇌ Oxaloacetate + Propionyl-CoA in the cytosol. (S)-2-Methyl-3-oxopropanoyl-CoA:pyruvate carboxyltransferase (EC 2.1.3.1), encoded by 1423723_._10_._peg_._1025.
- Pyruvate + Malonyl-CoA ⇌ Acetyl-CoA + Oxaloacetate in the cytosol. Malonyl-CoA:pyruvate carboxytransferase (EC 2.1.3.1), encoded by 1423723_._10_._peg_._1025.
- Phosphate + Propionyl-CoA ⇌ CoA + Propionyl phosphate in the cytosol. propanoyl-CoA:phosphate propanoyltransferase (EC 2.3.1.-, 2.3.1.222, 2.3.1.8), encoded by 1423723_._10_._peg_._1276.
- ATP + Propionate ⇌ ADP + Propionyl phosphate in the cytosol. ATP:propanoate phosphotransferase (EC 2.7.2.1, 2.7.2.15), encoded by 1423723_._10_._peg_._1114 or 1423723_._10_._peg_._1203 or 1423723_._10_._peg_._1692.
- NADP + CoA + 3-Oxopropanoate ⇌ NADPH + H+ + Malonyl-CoA in the cytosol. 3-oxopropanoate:NADP+ oxidoreductase (CoA-malonylating) (EC 1.2.1.-, 1.2.1.18, 1.2.1.75), encoded by 1423723_._10_._peg_._858.
- NAD + 2-Hydroxybutyrate ⇌ NADH + H+ + 2-Oxobutyrate in the cytosol. 2-Hydroxybutyrate:NAD+ oxidoreductase (EC 1.1.1.27), encoded by 1423723_._10_._peg_._17 or 1423723_._10_._peg_._1730 or 1423723_._10_._peg_._2110.